Generated by homology with MetaCyc database (JunGeng/Microbiota-D3): NAD de novo biosynthesis I (from aspartate)
Organism: an organism or community that the file does not name
4 reactions and 4 genes.

- L-aspartate + oxygen => hydrogen peroxide + 2-iminosuccinate + H+ in the system. L-aspartate oxidase (EC 1.4.3.16), encoded by WP_002574582.1.
- glycerone phosphate + 2-iminosuccinate => phosphate + quinolinate + 2 H2O in the system. quinolinate synthase (EC 2.5.1.72), encoded by WP_002574583.1.
- 2 H+ + 5-phospho-alpha-D-ribose 1-diphosphate + quinolinate => CO2 + beta-nicotinate D-ribonucleotide + diphosphate in the system. quinolinate phosphoribosyl transferase (decarboxylating);quinolinate phosphoribosyltransferase (decarboxylating);nicotinate-nucleotide pyrophosphorylase (EC 2.4.2.19), encoded by WP_002574581.1.
- ATP + beta-nicotinate D-ribonucleotide + H+ => nicotinate adenine dinucleotide + diphosphate in the system. nicotinate mononucleotide adenylyltransferase;nicotinate-mononucleotide adenylyltransferase;nicotinamide mononucleotide adenylyltransferase;nicotinate nucleotide adenylyltransferase (EC 2.7.7.18), encoded by WP_002567616.1.